A KEGG organism pathway
Organism: Chlamydia psittaci CP3 (Prokaryotes > Bacteria > Chlamydiota > Chlamydia)
Derived from the reference map by orthology, which does not show that the pathway is active here.

[Genes]
* B711_1060: hhH-GPD superbase excision DNA repair family protein [K10773; EC 3.2.2.-, 4.2.99.18]
* ung (B711_1125): uracil-DNA glycosylase [K03648; EC 3.2.2.27]
* mutY (B711_0453): A/G-specific adenine glycosylase [K03575; EC 3.2.2.31]
* B711_0275: DNA-3-methyladenine glycosylase family protein [K03652; EC 3.2.2.21]
* B711_0016: apurinic endonuclease family protein [K01151; EC 3.1.21.2]
* recJ (B711_0210): single-stranded-DNA-specific exonuclease RecJ [K07462; EC 3.1.-.-]
* ligA (B711_0713): DNA ligase, NAD-dependent [K01972; EC 6.5.1.2]

This pathway is Base excision repair - Chlamydia psittaci CP3.
KEGG pathway cpsc03410
Class: Genetic Information Processing > Replication and repair
